Lactobacillus salivarius strain KLF005 (Tjmoutinho/Lactobacillus): Nicotinate and nicotinamide metabolism
Organism: Ligilactobacillus salivarius
8 reactions and 7 genes.
The model file names no subsystems; reactions are grouped by the subsystem or pathway that their identifiers have in BiGG, VMH, KEGG or MetaCyc, so a group may be only a fragment of its pathway.

reaction | equation | compartment | EC | gene rule | PMID
Nicotinamide amidohydrolase | H2O + Nicotinamide => NH3 + Niacin | cytosol | 3.5.1.19, 3.5.1.4 | 1624__SBML_DOTYSBML_DOT__peg_._930 | -
Nicotinate D-ribonucleotide:diphosphate phosphoribosyltransferase | PPi + Nicotinate ribonucleotide <=> PRPP + Niacin | cytosol | 2.4.2.11 | 1624__SBML_DOTYSBML_DOT__peg_._818 | -
Nicotinate-nucleotide:pyrophosphate phosphoribosyltransferase (carboxylating) | H+ + PRPP + Quinolinate => CO2 + PPi + Nicotinate ribonucleotide | cytosol | 2.4.2.19 | 1624__SBML_DOTYSBML_DOT__peg_._43 | -
ATP:nicotinamide-nucleotide adenylyltransferase | ATP + Nicotinate ribonucleotide <=> PPi + Deamido-NAD | cytosol | 2.7.7.1, 2.7.7.18 | 1624__SBML_DOTYSBML_DOT__peg_._1760 or 1624__SBML_DOTYSBML_DOT__peg_._1760 | -
deamido-NAD+:ammonia ligase (AMP-forming) | ATP + NH3 + Deamido-NAD => NAD + PPi + AMP + 2 H+ | cytosol | 6.3.1.5, 6.3.5.1 | 1624__SBML_DOTYSBML_DOT__peg_._819 | -
ATP:N-ribosylnicotinamide 5'-phosphotransferase | ATP + N-Ribosylnicotinamide <=> ADP + H+ + Nicotinamide ribonucleotide | cytosol | 2.7.1.22 | 1624__SBML_DOTYSBML_DOT__peg_._277 | -
ATP:nicotinamide-nucleotide adenylyltransferase | ATP + Nicotinamide ribonucleotide <=> NAD + PPi | cytosol | 2.7.7.1, 2.7.7.18 | 1624__SBML_DOTYSBML_DOT__peg_._1760 | -
ATP:NAD+ 2'-phosphotransferase | ATP + NAD <=> NADP + ADP + H+ | cytosol | 2.7.1.23 | 1624__SBML_DOTYSBML_DOT__peg_._38 | -

Genes: 1624__SBML_DOTYSBML_DOT__peg_._43, 1624__SBML_DOTYSBML_DOT__peg_._930, 1624__SBML_DOTYSBML_DOT__peg_._1760, 1624__SBML_DOTYSBML_DOT__peg_._818, 1624__SBML_DOTYSBML_DOT__peg_._277, 1624__SBML_DOTYSBML_DOT__peg_._38, 1624__SBML_DOTYSBML_DOT__peg_._819